One subsystem of RA2 (SystemsBioinformatics/pub-data), a genome-scale metabolic model of Pseudomonas putida KT2440: 3 reactions and 2 genes.

- NADPH + H+ + 7,9,12-Octaketide intermediate 1 <-> NADP+ + 7,9,12-Octaketide intermediate 2 in the system. R09262 (EC 1.1.1.-), encoded by PP_3073 or PP_2784.
- NADPH + H+ + 7,9,12-Decaketide intermediate 1 <-> NADP+ + 7,9,12-Decaketide intermediate 2 in the system. R09263 (EC 1.1.1.-), encoded by PP_3073 or PP_2784.
- NADPH + H+ + 7,9,12-Decaketide intermediate 4 <-> NADP+ + 7,9,12-Decaketide intermediate 5 in the system. R09264 (EC 1.1.1.-), encoded by PP_3073 or PP_2784.

Genes: PP_3073, PP_2784

Subsystem: Biosynthesis of type II polyketide backbone